# De Novo Triacylglycerol Biosynthesis TG(24:1(15Z)/22:1(13Z)/22:4(7Z,10Z,13Z,16Z)) (SMP0023951, PW024826)

Organism: Homo sapiens
Category: Metabolic

## Summary
A triglyceride (TG, triacylglycerol, TAG, or triacylglyceride) is an ester derived from glycerol and three fatty acids. Triglycerides are the main constituents of body fat in humans and other animals, as well as vegetable fat. They are also present in the blood to enable the bidirectional transference of adipose fat and blood glucose from the liver, and are a major component of human skin oils. (Wikipedia) De novo biosynthesis of triglycerides is also known as the phosphatidic acid pathway, and it is mainly associated with the liver and adipose tissue. All membrane-localized enzymes are coloured dark green in the image. First, dihydroxyacetone phosphate (or glycerone phosphate) from glycolysis is used by the cytosolic enzyme glycerol-3-phosphate dehydrogenase [NAD(+)] to synthesize sn-glycerol 3-phosphate. Second, the mitochondrial outer membrane enzyme glycerol-3-phosphate acyltransferase esterifies an acyl-group to the sn-1 position of sn-glycerol 3-phosphate to form 1-acyl-sn-glycerol 3-phosphate (lysophosphatidic acid or LPA). The next three steps are localized to the endoplasmic reticulum membrane. The enzyme 1-acyl-sn-glycerol-3-phosphate acyltransferase converts LPA into phosphatidic acid (1,2-diacyl-sn-glycerol 3-phosphate) by esterifying an acyl-group to the sn-2 position of the glycerol backbone. Next, magnesium-dependent phosphatidate phosphatase catalyzes the conversion of phosphatidic acid into diacylglycerol. Last, the enzyme diacylglycerol O-acyltransferase synthesizes triacylglycerol from diacylglycerol and a fatty acyl-CoA.

## Steps
1. NADH + Dihydroxyacetone phosphate + Hydrogen Ion => NAD + Glycerol 3-phosphate; catalysed by Glycerol-3-phosphate dehydrogenase [NAD(+)], cytoplasmic (GPD1)
2. Nervonoyl-CoA + Glycerol 3-phosphate => Coenzyme A + LPA(24:1(15Z)/0:0); catalysed by Glycerol-3-phosphate acyltransferase 1, mitochondrial (GPAM)
3. LPA(24:1(15Z)/0:0) + Erucoyl-CoA => Coenzyme A + PA(24:1(15Z)/22:1(13Z)); catalysed by 1-acyl-sn-glycerol-3-phosphate acyltransferase alpha (AGPAT1)
4. Water + PA(24:1(15Z)/22:1(13Z)) => DG(24:1(15Z)/22:1(13Z)/0:0) + Phosphate; catalysed by Phosphatidate phosphatase LPIN1 (LPIN1)
5. DG(24:1(15Z)/22:1(13Z)/0:0) + Adrenoyl-CoA => Coenzyme A + TG(24:1(15Z)/22:1(13Z)/22:4(7Z,10Z,13Z,16Z)); catalysed by Diacylglycerol O-acyltransferase 1 (DGAT1)

## Linked pathways
Glycolysis via Dihydroxyacetone phosphate

## Proteins
Glycerol-3-phosphate acyltransferase 1, mitochondrial (GPAM, Q9HCL2); Glycerol-3-phosphate dehydrogenase [NAD(+)], cytoplasmic (GPD1, P21695); 1-acyl-sn-glycerol-3-phosphate acyltransferase alpha (AGPAT1, Q99943); Diacylglycerol O-acyltransferase 1 (DGAT1, O75907); Phosphatidate phosphatase LPIN1 (LPIN1, Q14693)

## Metabolites
Adrenoyl-CoA; Coenzyme A; DG(24:1(15Z)/22:1(13Z)/0:0); Dihydroxyacetone phosphate; Erucoyl-CoA; Glycerol 3-phosphate; Hydrogen Ion; LPA(24:1(15Z)/0:0); NAD; NADH; Nervonoyl-CoA; PA(24:1(15Z)/22:1(13Z)); Phosphate; TG(24:1(15Z)/22:1(13Z)/22:4(7Z,10Z,13Z,16Z)); Water

## References
PMID 18238778, PMID 21873652, PMID 16214399, PMID 8944226, PMID 24549054, PMID 7772607, PMID 14702039, PMID 17974005